Nucleotide metabolism - Acidiphilium cryptum
KEGG pathway acr01232
Organism: Acidiphilium cryptum (Prokaryotes > Bacteria > Alphaproteobacteria > Acidiphilium)
Genes are placed on KEGG's reference pathway by orthology. The organism may not use every step.
Class: Pathway map

## Deoxyribonucleotide biosynthesis, ADP/GDP/CDP/UDP => dATP/dGTP/dCTP/dUTP (module M00053, complete in this genome)
1. ADP => dADP. dADP + Thioredoxin disulfide + H2O <=> Thioredoxin + ADP (R02017, EC 1.17.4.1). Catalysed by ribonucleoside-diphosphate reductase alpha chain: Acry_0169, Acry_0185, Acry_0739; ribonucleoside-diphosphate reductase beta chain: Acry_0738.
2. dADP <=> dATP. ATP + dADP <=> ADP + dATP (R01137, EC 2.7.4.6). Catalysed by nucleoside-diphosphate kinase: Acry_1311.
3. New starting compound: GDP => dGDP. dGDP + Thioredoxin disulfide + H2O <=> GDP + Thioredoxin (R02019, EC 1.17.4.1). Catalysed by ribonucleoside-diphosphate reductase alpha chain: Acry_0169, Acry_0185, Acry_0739; ribonucleoside-diphosphate reductase beta chain: Acry_0738.
4. dGDP <=> dGTP. ATP + dGDP <=> ADP + dGTP (R01857, EC 2.7.4.6). Catalysed by nucleoside-diphosphate kinase: Acry_1311.
5. New starting compound: CDP => dCDP. dCDP + Thioredoxin disulfide + H2O <=> Thioredoxin + CDP (R02024, EC 1.17.4.1). Catalysed by ribonucleoside-diphosphate reductase alpha chain: Acry_0169, Acry_0185, Acry_0739; ribonucleoside-diphosphate reductase beta chain: Acry_0738.
6. dCDP <=> dCTP. ATP + dCDP <=> ADP + dCTP (R02326, EC 2.7.4.6). Catalysed by nucleoside-diphosphate kinase: Acry_1311.
7. New starting compound: UDP <=> dUDP. dUDP + Thioredoxin disulfide + H2O <=> Thioredoxin + UDP (R02018, EC 1.17.4.1). Catalysed by ribonucleoside-diphosphate reductase alpha chain: Acry_0169, Acry_0185, Acry_0739; ribonucleoside-diphosphate reductase beta chain: Acry_0738.
8. dUDP <=> dUTP. ATP + dUDP <=> ADP + dUTP (R02331, EC 2.7.4.6). Catalysed by nucleoside-diphosphate kinase: Acry_1311.

## Pyrimidine deoxyribonucleotide biosynthesis, UDP => dTTP (module M00938, complete in this genome)
1. UDP <=> dUDP. Reaction R02018 (Acry_0169, Acry_0185, Acry_0739, Acry_0738), as in step 7 of module M00053.
2. dUDP <=> dUTP. Reaction R02331 (Acry_1311), as in step 8 of module M00053.
3. dUTP => dUMP. dUTP + H2O <=> dUMP + Diphosphate (R02100, EC 3.6.1.23). Catalysed by dUTP diphosphatase: Acry_1726.
4. dUMP => dTMP. 5,10-Methylenetetrahydrofolate + dUMP + NADPH + H+ <=> Tetrahydrofolate + dTMP + NADP+ (R06613, EC 2.1.1.148). Catalysed by thymidylate synthase (FAD): Acry_0045.
5. dTMP => dTDP. ATP + dTMP <=> ADP + dTDP (R02094, EC 2.7.4.9). Catalysed by dTMP kinase: Acry_0970.
6. dTDP <=> dTTP. ATP + dTDP <=> ADP + dTTP (R02093, EC 2.7.4.6). Catalysed by nucleoside-diphosphate kinase: Acry_1311.

## Guanine ribonucleotide biosynthesis, IMP => GDP,GTP (module M00050, complete in this genome)
1. IMP => Xanthosine 5'-phosphate. IMP + NAD+ + H2O <=> Xanthosine 5'-phosphate + NADH + H+ (R01130, EC 1.1.1.205). Catalysed by IMP dehydrogenase: Acry_1194.
2. Xanthosine 5'-phosphate => GMP. ATP + Xanthosine 5'-phosphate + Ammonia <=> AMP + Diphosphate + GMP (R01230, EC 6.3.5.2). Catalysed by GMP synthase (glutamine-hydrolysing): Acry_0899. Alternatively: ATP + Xanthosine 5'-phosphate + L-Glutamine + H2O <=> AMP + Diphosphate + GMP + L-Glutamate (R01231, EC 6.3.5.2). Catalysed by GMP synthase (glutamine-hydrolysing): Acry_0899.
3. GMP <=> GDP. ATP + GMP <=> ADP + GDP (R00332, EC 2.7.4.8). Catalysed by guanylate kinase: Acry_1447.
4. GDP <=> GTP. ATP + GDP <=> ADP + GTP (R00330, EC 2.7.4.6). Catalysed by nucleoside-diphosphate kinase: Acry_1311.

## Pyrimidine ribonucleotide biosynthesis, UMP => UDP/UTP,CDP/CTP (module M00052, complete in this genome)
1. UMP <=> UDP. ATP + UMP <=> ADP + UDP (R00158, EC 2.7.4.22). Catalysed by uridylate kinase: Acry_2553.
2. UDP <=> UTP. ATP + UDP <=> ADP + UTP (R00156, EC 2.7.4.6). Catalysed by nucleoside-diphosphate kinase: Acry_1311.
3. UTP => CTP. ATP + UTP + Ammonia <=> ADP + Orthophosphate + CTP (R00571, EC 6.3.4.2). Catalysed by CTP synthase: Acry_1238. Alternatively: ATP + UTP + L-Glutamine + H2O <=> ADP + Orthophosphate + CTP + L-Glutamate (R00573, EC 6.3.4.2). Catalysed by CTP synthase: Acry_1238.
4. CTP <=> CDP. ATP + CDP <=> ADP + CTP (R00570, EC 2.7.4.6). Catalysed by nucleoside-diphosphate kinase: Acry_1311.

## Adenine ribonucleotide biosynthesis, IMP => ADP,ATP (module M00049, complete in this genome)
1. IMP => N6-(1,2-Dicarboxyethyl)-AMP. GTP + IMP + L-Aspartate <=> GDP + Orthophosphate + N6-(1,2-Dicarboxyethyl)-AMP (R01135, EC 6.3.4.4). Catalysed by adenylosuccinate synthase: Acry_2784.
2. N6-(1,2-Dicarboxyethyl)-AMP => AMP. N6-(1,2-Dicarboxyethyl)-AMP <=> Fumarate + AMP (R01083, EC 4.3.2.2). Catalysed by adenylosuccinate lyase: Acry_3019.
3. AMP <=> ADP. ATP + AMP <=> 2 ADP (R00127, EC 2.7.4.3). Catalysed by adenylate kinase: Acry_1925.
4. ADP <=> ATP. ATP + NDP <=> ADP + Nucleoside triphosphate (R00331, EC 2.7.4.6). Catalysed by nucleoside-diphosphate kinase: Acry_1311.

## Guanine ribonucleotide degradation, GMP => Urate (module M00959, partly present)
1. GMP => Guanosine. Reaction R01227. No gene is listed for this step.
2. Guanosine <=> Guanine. Guanosine + Orthophosphate <=> Guanine + alpha-D-Ribose 1-phosphate (R02147, EC 2.4.2.1). Catalysed by purine-nucleoside/S-methyl-5'-thioadenosine phosphorylase / adenosine deaminase: Acry_0423.
3. Guanine => Xanthine. Guanine + H2O <=> Xanthine + Ammonia (R01676, EC 3.5.4.3). Catalysed by guanine deaminase: Acry_1148.
4. Xanthine => Urate. Xanthine + NAD+ + H2O <=> Urate + NADH + H+ (R02103, EC 1.17.1.4). Catalysed by xanthine dehydrogenase YagR molybdenum-binding subunit: Acry_0509, Acry_1125; xanthine dehydrogenase YagS FAD-binding subunit: Acry_0510, Acry_1124; xanthine dehydrogenase small subunit: Acry_1155; xanthine dehydrogenase large subunit: Acry_1154; xanthine dehydrogenase YagT iron-sulfur-binding subunit: Acry_0511.

## Further reactions
* Adenosine => Inosine. Adenosine + H2O <=> Inosine + Ammonia (R01560, EC 3.5.4.4). Catalysed by purine-nucleoside/S-methyl-5'-thioadenosine phosphorylase / adenosine deaminase: Acry_0423.
* Inosine <=> Hypoxanthine. Inosine + Orthophosphate <=> Hypoxanthine + alpha-D-Ribose 1-phosphate (R01863, EC 2.4.2.1). Catalysed by purine-nucleoside/S-methyl-5'-thioadenosine phosphorylase / adenosine deaminase: Acry_0423.
* Hypoxanthine => Xanthine. Hypoxanthine + NAD+ + H2O <=> Xanthine + NADH + H+ (R01768, EC 1.17.1.4). Catalysed by xanthine dehydrogenase YagR molybdenum-binding subunit: Acry_0509, Acry_1125; xanthine dehydrogenase YagS FAD-binding subunit: Acry_0510, Acry_1124; xanthine dehydrogenase small subunit: Acry_1155; xanthine dehydrogenase large subunit: Acry_1154; xanthine dehydrogenase YagT iron-sulfur-binding subunit: Acry_0511.
* Adenine <=> AMP. AMP + Diphosphate <=> Adenine + 5-Phospho-alpha-D-ribose 1-diphosphate (R00190, EC 2.4.2.7). Catalysed by adenine phosphoribosyltransferase: Acry_0401.
* dGTP => Deoxyguanosine. dGTP + H2O <=> Deoxyguanosine + Triphosphate (R01856, EC 3.1.5.1). Catalysed by dGTPase: Acry_0948.
* Guanine => GMP. GMP + Diphosphate <=> Guanine + 5-Phospho-alpha-D-ribose 1-diphosphate (R01229, EC 2.4.2.22). Catalysed by xanthine phosphoribosyltransferase: Acry_2747.
* dGMP <=> dGDP. ATP + dGMP <=> ADP + dGDP (R02090, EC 2.7.4.8). Catalysed by guanylate kinase: Acry_1447.
* Cytosine => Uracil. Cytosine + H2O <=> Uracil + Ammonia (R00974, EC 3.5.4.1). Catalysed by cytosine/creatinine deaminase: Acry_0828.
* Uracil => UMP. UMP + Diphosphate <=> Uracil + 5-Phospho-alpha-D-ribose 1-diphosphate (R00966, EC 2.4.2.9). Catalysed by uracil phosphoribosyltransferase: Acry_1892.
* CMP <=> CDP. ATP + CMP <=> ADP + CDP (R00512, EC 2.7.4.25). Catalysed by CMP/dCMP kinase: Acry_0030.
* dUMP => dUDP. ATP + dUMP <=> ADP + dUDP (R02098, EC 2.7.4.9). Catalysed by dTMP kinase: Acry_0970.
* dCMP <=> dCDP. ATP + dCMP <=> ADP + dCDP (R01665, EC 2.7.4.25). Catalysed by CMP/dCMP kinase: Acry_0030.
* dCTP => dUTP. dCTP + H2O <=> dUTP + Ammonia (R02325, EC 3.5.4.13). Catalysed by dCTP deaminase: Acry_1507.
* dTTP => dTMP. dTTP + H2O <=> dTMP + Diphosphate (R11323, EC 3.6.1.9, 3.6.1.-). Catalysed by nucleoside triphosphate diphosphatase: Acry_1759; nucleoside triphosphate pyrophosphatase: Acry_0428, Acry_2691.
* Adenosine <=> Adenine. Adenosine + Orthophosphate <=> Adenine + alpha-D-Ribose 1-phosphate (R01561, EC 2.4.2.1). Catalysed by purine-nucleoside/S-methyl-5'-thioadenosine phosphorylase / adenosine deaminase: Acry_0423.
* Xanthine => Xanthosine 5'-phosphate. Xanthosine 5'-phosphate + Diphosphate <=> Xanthine + 5-Phospho-alpha-D-ribose 1-diphosphate (R02142, EC 2.4.2.22). Catalysed by xanthine phosphoribosyltransferase: Acry_2747.
* ATP => AMP. ATP + H2O <=> AMP + Diphosphate (R00087, EC 3.6.1.9). Catalysed by nucleoside triphosphate diphosphatase: Acry_1759.
* ATP => dATP. ATP + Formate <=> dATP + CO2 + H2O (R11634, EC 1.1.98.6). Catalysed by ribonucleoside-triphosphate reductase (formate): Acry_3480.
* GTP => GMP. GTP + H2O <=> GMP + Diphosphate (R00426, EC 3.6.1.9). Catalysed by nucleoside triphosphate diphosphatase: Acry_1759.
* GTP => dGTP. GTP + Formate <=> dGTP + CO2 + H2O (R11633, EC 1.1.98.6). Catalysed by ribonucleoside-triphosphate reductase (formate): Acry_3480.
* UTP => UMP. UTP + H2O <=> UMP + Diphosphate (R00662, EC 3.6.1.9, 3.6.1.-). Catalysed by nucleoside triphosphate diphosphatase: Acry_1759; nucleoside triphosphate pyrophosphatase: Acry_0428, Acry_2691.
* UTP => dUTP. UTP + Formate <=> dUTP + CO2 + H2O (R11635, EC 1.1.98.6). Catalysed by ribonucleoside-triphosphate reductase (formate): Acry_3480.
* CTP => CMP. CTP + H2O <=> CMP + Diphosphate (R00515, EC 3.6.1.9, 3.6.1.-). Catalysed by nucleoside triphosphate diphosphatase: Acry_1759; nucleoside triphosphate pyrophosphatase: Acry_0428, Acry_2691.
* CTP => dCTP. CTP + Formate <=> dCTP + CO2 + H2O (R11636, EC 1.1.98.6). Catalysed by ribonucleoside-triphosphate reductase (formate): Acry_3480.
* XTP => Xanthosine 5'-phosphate. XTP + H2O <=> Xanthosine 5'-phosphate + Diphosphate (R02720, EC 3.6.1.66). Catalysed by XTP/dITP diphosphohydrolase: Acry_1665.
* dIDP <=> dITP. ATP + dIDP <=> ADP + dITP (R03530, EC 2.7.4.6). Catalysed by nucleoside-diphosphate kinase: Acry_1311.
* dITP => 2'-Deoxyinosine 5'-phosphate. dITP + H2O <=> 2'-Deoxyinosine 5'-phosphate + Diphosphate (R03531, EC 3.6.1.66). Catalysed by XTP/dITP diphosphohydrolase: Acry_1665.
* IDP <=> ITP. ATP + IDP <=> ADP + ITP (R00722, EC 2.7.4.6). Catalysed by nucleoside-diphosphate kinase: Acry_1311.
* dAMP <=> dADP. ATP + dAMP <=> ADP + dADP (R01547, EC 2.7.4.3). Catalysed by adenylate kinase: Acry_1925.

## Modules complete in this genome
* Adenine ribonucleotide biosynthesis, IMP => ADP,ATP (M00049)
* Guanine ribonucleotide biosynthesis, IMP => GDP,GTP (M00050)
* Pyrimidine ribonucleotide biosynthesis, UMP => UDP/UTP,CDP/CTP (M00052)
* Deoxyribonucleotide biosynthesis, ADP/GDP/CDP/UDP => dATP/dGTP/dCTP/dUTP (M00053)
* Pyrimidine deoxyribonucleotide biosynthesis, UDP => dTTP (M00938)
